Pathway: Pentose and glucuronate interconversions - Rhodopseudomonas palustris CGA009
KEGG pathway rpa00040
Organism: Rhodopseudomonas palustris CGA009 (Prokaryotes > Bacteria > Alphaproteobacteria > Rhodopseudomonas)
The steps and any description are KEGG's general ones. This genome's genes are matched to them by orthology.
Class: Metabolism > Carbohydrate metabolism

Reactions
* UDP-glucose <=> UDP-glucuronate. UDP-glucose + H2O + 2 NAD+ <=> UDP-glucuronate + 2 NADH + 2 H+ (R00286, EC 1.1.1.22). Catalysed by UDPglucose 6-dehydrogenase: TX73_020820.
* D-Glucose 1-phosphate => UDP-glucose. UTP + D-Glucose 1-phosphate <=> Diphosphate + UDP-glucose (R00289, EC 2.7.7.9). Catalysed by UTP--glucose-1-phosphate uridylyltransferase: galU (TX73_004570).
* D-Xylonate <=> 2-Dehydro-3-deoxy-D-xylonate. D-Xylonate <=> 2-Dehydro-3-deoxy-D-xylonate + H2O (R02429, EC 4.2.1.82). Catalysed by xylonate dehydratase: TX73_017970.
* D-Ribulose 5-phosphate <=> D-Xylulose 5-phosphate (R01529, EC 5.1.3.1). Catalysed by ribulose-phosphate 3-epimerase: rpe (TX73_019755).

Compounds on the reference map, across all species
Pyruvate; 2-Oxoglutarate; UDP-glucose; D-Glucose 1-phosphate; Glycerone phosphate; Glycerol; UDP-glucuronate; D-Xylose; D-Glucuronate; D-Ribulose 5-phosphate; 2-Dehydro-3-deoxy-D-gluconate; D-Arabinose; D-Xylulose 5-phosphate; L-Arabinose; Glycolaldehyde; D-Ribulose; D-Xylulose; L-Xylulose; D-Galacturonate; Xylitol; 2,5-Dioxopentanoate; Pectate; Ribitol; D-Lyxose; D-Xylonate; L-Ribulose; D-Mannonate; L-Arabitol; D-Tagaturonate; 3-Dehydro-L-gulonate; Pectin; CDP-ribitol; L-Gulonate; D-Altronate; D-Fructuronate; D-Ribitol 5-phosphate; L-Ribulose 5-phosphate; L-Lyxose; D-Arabitol; D-Xylonolactone; Digalacturonate; L-Glyceraldehyde; D-Xylono-1,4-lactone; beta-D-Glucuronoside; L-Xylulose 5-phosphate; 2-Dehydro-3-deoxy-D-xylonate; 5-Dehydro-4-deoxy-D-glucuronate; (4S)-4,6-Dihydroxy-2,5-dioxohexanoate; (4R,5S)-4,5,6-Trihydroxy-2,3-dioxohexanoate; D-Glucuronate 1-phosphate; L-Xylonate; L-Lyxonate; 4-(4-Deoxy-alpha-D-gluc-4-enuronosyl)-D-galacturonate; L-Xylulose 1-phosphate; 3-Dehydro-L-gulonate 6-phosphate; L-Galactonate; 2-Dehydro-3-deoxy-L-galactonate; D-Ribulose 1-phosphate; 4-Deoxy-L-threo-hex-4-enopyranuronate

Related pathways
* Glycolysis / Gluconeogenesis; Citrate cycle (TCA cycle); Pentose phosphate pathway; Galactose metabolism; Ascorbate and aldarate metabolism; Starch and sucrose metabolism; Amino sugar and nucleotide sugar metabolism; Glycerolipid metabolism; Inositol phosphate metabolism; Riboflavin metabolism
